Automatically generated model for Zebrafish-Full-wt - Zebrafish-Full-wt (SimonLammmm/ad-pd-retinoid): Galactose metabolism
Organism: an organism or community that the file does not name
5 reactions.
The model file names no subsystems; reactions are grouped by the subsystem or pathway that their identifiers have in BiGG, VMH, KEGG or MetaCyc, so a group may be only a fragment of its pathway.

1. UTP:alpha-D-glucose-1-phosphate uridylyltransferase [cytosol] (GALU), EC 2.7.7.9
   UTP + D-Glucose 1-phosphate → Diphosphate + UDPglucose  (cytoplasm)

2. sucrose glucohydrolase [plasma membrane] (SUCRe), EC 3.2.1.20
   H2O + Sucrose → D-glucose + D-Fructose  (extracellular space)

3. ATP:D-galactose 1-phosphotransferase [cytosol] (GALK), EC 2.7.1.6
   ATP + D-Galactose → ADP + Alpha-D-Galactose 1-phosphate  (cytoplasm)

4. galactitol:NAD+ 1-oxidoreductase [cytosol] (GALORx), EC 1.1.1.21
   NADH + H+ + D-Galactose ⇌ NAD+ + Galactitol  (cytoplasm)

5. galactitol:NADP+ 1-oxidoreductase [cytosol] (GALOR), EC 1.1.1.21
   NADPH + H+ + D-Galactose ⇌ NADP+ + Galactitol  (cytoplasm)